EMBL GEMs Prevotella bivia DSM 20514: Glycolysis / Gluconeogenesis
Organism: Prevotella bivia DSM 20514
17 reactions and 23 genes.
The model file names no subsystems; reactions are grouped by the subsystem or pathway that their identifiers have in BiGG, VMH, KEGG or MetaCyc, so a group may be only a fragment of its pathway.

reaction | equation | compartment | EC | gene rule | PMID
Enolase | D-Glycerate 2-phosphate <=> H2O + Phosphoenolpyruvate | cytosol | 4.2.1.11 | eno [WP_004336228_1] | -
Pyruvate kinase | ADP + H+ + Phosphoenolpyruvate => ATP + Pyruvate | cytosol | 2.7.1.40 | pyk [WP_004337375_1] or fabF [WP_036862163_1] | -
Glycine-cleavage complex | NAD+ + Dihydrolipolprotein => H+ + NADH + Lipoylprotein | cytosol | 1.8.1.4 | lpdA [WP_004338648_1] or (lpdA [WP_004338648_1] and gcvPB [WP_004338649_1] and gcvPA [WP_004338650_1] and gcvH [WP_004338651_1]) | -
Hexokinase (D-glucose:ATP) | ATP + D-Glucose => ADP + D-Glucose 6-phosphate + H+ | cytosol | 2.7.1.2 | PREBIDRAFT_RS02925 [WP_004338405_1] | -
Glucose-6-phosphate isomerase | D-Glucose 6-phosphate <=> D-Fructose 6-phosphate | cytosol | 5.3.1.9 | PREBIDRAFT_RS07520 [WP_004337086_1] | -
Fructose 6-phosphate aldolase | D-Fructose 6-phosphate <=> Dihydroxyacetone + Glyceraldehyde 3-phosphate | cytosol | 4.1.2 | - | -
Fructose-bisphosphate aldolase | D-Fructose 1,6-bisphosphate <=> Dihydroxyacetone phosphate + Glyceraldehyde 3-phosphate | cytosol | 4.1.2.13 | PREBIDRAFT_RS07160 [WP_004335759_1] | -
Triose-phosphate isomerase | Dihydroxyacetone phosphate <=> Glyceraldehyde 3-phosphate | cytosol | 5.3.1.1 | WP_004336769.1 or PREBIDRAFT_RS02220 [WP_004336996_1] | -
Glyceraldehyde-3-phosphate dehydrogenase | Glyceraldehyde 3-phosphate + NAD+ + Phosphate <=> 3-Phospho-D-glyceroyl phosphate + H+ + NADH | cytosol | 1.2.1.59 | gap [WP_004337405_1] | -
Phosphoglycerate kinase | 3-Phospho-D-glycerate + ATP <=> 3-Phospho-D-glyceroyl phosphate + ADP | cytosol | 2.7.2.3 | PREBIDRAFT_RS02220 [WP_004336996_1] | -
Phosphofructokinase | ATP + D-Fructose 6-phosphate => ADP + D-Fructose 1,6-bisphosphate + H+ | cytosol | 2.7.1.11 | pfkA [WP_004336934_1] | -
Fructose-bisphosphatase | D-Fructose 1,6-bisphosphate + H2O => D-Fructose 6-phosphate + Phosphate | cytosol | 3.1.3.11 | PREBIDRAFT_RS00875 [WP_004338972_1] | -
Phosphofructokinase (ppi-dependent | D-Fructose 6-phosphate + Diphosphate => D-Fructose 1,6-bisphosphate + H+ + Phosphate | cytosol | 2.7.1.90 | PREBIDRAFT_RS03170 [WP_004337289_1] | -
Phosphoglycerate mutase | D-Glycerate 2-phosphate <=> 3-Phospho-D-glycerate | cytosol | 5.4.2.12 | PREBIDRAFT_RS09225 [WP_004337370_1] or gpmI [WP_004337482_1] or PREBIDRAFT_RS09950 [WP_004337890_1] | -
Glycogen phosphorylase | Glycogen + Phosphate => D-Glucose 1-phosphate | cytosol | - | glgP [WP_004338241_1] or PREBIDRAFT_RS00920 [WP_004338975_1] | -
Glucose-1-phosphate adenylyltransferase | ATP + D-Glucose 1-phosphate + H+ => ADPglucose + Diphosphate | cytosol | 2.7.7.27 | - | -
Glycogen synthase (ADPGlc) | ADPglucose => ADP + Glycogen + H+ | cytosol | 2.4.1.21 | PREBIDRAFT_RS07625 [WP_004338078_1] or PREBIDRAFT_RS01895 [WP_004338666_1] | -

Genes: eno, PREBIDRAFT_RS07160, PREBIDRAFT_RS00875, gap, lpdA, gcvPB, gcvPA, gcvH, glgP, PREBIDRAFT_RS00920, PREBIDRAFT_RS07625, PREBIDRAFT_RS01895, PREBIDRAFT_RS02925, pfkA, PREBIDRAFT_RS03170, PREBIDRAFT_RS07520, PREBIDRAFT_RS02220, PREBIDRAFT_RS09225, gpmI, PREBIDRAFT_RS09950, pyk, fabF, WP_004336769.1